# Cardiolipin Biosynthesis CL(22:6(4Z,7Z,10Z,13Z,16Z,19Z)/16:0/22:5(7Z,10Z,13Z,16Z,19Z)/16:0) (SMP0234354)

Organism: Homo sapiens
Category: Metabolite Pathway / Metabolic

## Summary
Cardiolipin (CL) is an important component of the inner mitochondrial membrane where it constitutes about 20% of the total lipid composition. It is essential for the optimal function of numerous enzymes that are involved in mitochondrial energy metabolism (Wikipedia). Cardiolipin biosynthesis occurs mainly in the mitochondria, but there also exists an alternative synthesis route for CDP-diacylglycerol that takes place in the endoplasmic reticulum. This second route may supplement this pathway. All membrane-localized enzymes are coloured dark green in the image. First, dihydroxyacetone phosphate (or glycerone phosphate) from glycolysis is used by the cytosolic enzyme glycerol-3-phosphate dehydrogenase [NAD(+)] to synthesize sn-glycerol 3-phosphate. Second, the mitochondrial outer membrane enzyme glycerol-3-phosphate acyltransferase esterifies an acyl-group to the sn-1 position of sn-glycerol 3-phosphate to form 1-acyl-sn-glycerol 3-phosphate (lysophosphatidic acid or LPA). Third, the enzyme 1-acyl-sn-glycerol-3-phosphate acyltransferase converts LPA into phosphatidic acid (PA or 1,2-diacyl-sn-glycerol 3-phosphate) by esterifying an acyl-group to the sn-2 position of the glycerol backbone. PA is then transferred to the inner mitochondrial membrane to continue cardiolipin synthesis. Fourth, magnesium-dependent phosphatidate cytidylyltransferase catalyzes the conversion of PA into CDP-diacylglycerol. Fifth, CDP-diacylglycerol--glycerol-3-phosphate 3-phosphatidyltransferase synthesizes phosphatidylglycerophosphate (PGP). Sixth, phosphatidylglycerophosphatase and protein-tyrosine phosphatase dephosphorylates PGP to form phosphatidylglycerol (PG). Last, cardiolipin synthase catalyzes the synthesis of cardiolipin by transferring a phosphatidyl group from a second CDP-diacylglycerol to PG. It requires a divalent metal cation cofactor.

## Reactions among these elements
1. Cytidine triphosphate + PA(22:6(4Z,7Z,10Z,13Z,16Z,19Z)/16:0) => Pyrophosphate + CDP-DG(22:6(4Z,7Z,10Z,13Z,16Z,19Z)/16:0); catalyst: Phosphatidate cytidylyltransferase 2 (CDS2)
2. Dihydroxyacetone phosphate + NADH => Glycerol 3-phosphate + NAD; catalyst: Glycerol-3-phosphate dehydrogenase [NAD(+)], cytoplasmic (GPD1)
3. CDP-DG(22:6(4Z,7Z,10Z,13Z,16Z,19Z)/16:0) + Glycerol 3-phosphate => PGP(22:6(4Z,7Z,10Z,13Z,16Z,19Z)/16:0) + Cytidine monophosphate; catalyst: CDP-diacylglycerol--glycerol-3-phosphate 3-phosphatidyltransferase, mitochondrial (PGS1)
4. Docosahexaenoyl-CoA + Glycerol 3-phosphate => Coenzyme A + LysoPA(22:6(4Z,7Z,10Z,13Z,16Z,19Z)/0:0); catalyst: Glycerol-3-phosphate acyltransferase (GPAM)

## Proteins
Glycerol-3-phosphate dehydrogenase [NAD(+)], cytoplasmic (GPD1, P21695); 1-Acyl-sn-glycerol-3-phosphate acyltransferase epsilon (AGPAT5, Q9NUQ2); Phosphatidate cytidylyltransferase 2 (CDS2, O95674); CDP-diacylglycerol--glycerol-3-phosphate 3-phosphatidyltransferase, mitochondrial (PGS1, Q32NB8); Phosphatidylglycerophosphatase and protein-tyrosine phosphatase 1 (PTPMT1, Q8WUK0); Cardiolipin synthase (CRLS1, Q9UJA2); Glycerol-3-phosphate acyltransferase

## Genes in the diagram
GPAM

## Metabolites
CDP-DG(22:5(7Z,10Z,13Z,16Z,19Z)/16:0); CDP-DG(22:6(4Z,7Z,10Z,13Z,16Z,19Z)/16:0); Coenzyme A; Cytidine monophosphate; Cytidine triphosphate; Dihydroxyacetone phosphate; Docosahexaenoyl-CoA; Glycerol 3-phosphate; Hydrogen Ion; LysoPA(22:6(4Z,7Z,10Z,13Z,16Z,19Z)/0:0); NAD; NADH; PA(22:6(4Z,7Z,10Z,13Z,16Z,19Z)/16:0); PG(16:0/16:0); PGP(22:6(4Z,7Z,10Z,13Z,16Z,19Z)/16:0); Phosphate; Pyrophosphate; Water

## References
PMID 16678169, PMID 21173190, PMID 22409430, PMID 18238778, PMID 16460752, PMID 24549054, PMID 7772607, PMID 14702039, PMID 17974005